One subsystem of Lactobacillus crispatus strain UMNLC3 (Tjmoutinho/Lactobacillus), a genome-scale metabolic model of Lactobacillus crispatus: 3 reactions and 3 genes.
The model file names no subsystems; reactions are grouped by the subsystem or pathway that their identifiers have in BiGG, VMH, KEGG or MetaCyc, so a group may be only a fragment of its pathway.

1. glutamate racemase, EC 5.1.1.3
   L-Glutamate ⇌ D-Glutamate  (cytosol)
   Genes: 47770__SBML_DOTDSBML_DOT__peg_._532 or 47770__SBML_DOTDSBML_DOT__peg_._92

2. UDP-N-acetylmuramoyl-L-alanine:D-glutamate ligase(ADP-forming), EC 6.3.2.9
   ATP + D-Glutamate + UDP-N-acetylmuramoyl-L-alanine → ADP + Phosphate + H+ + UDP-N-acetylmuramoyl-L-alanyl-D-glutamate  (cytosol)
   Genes: 47770__SBML_DOTDSBML_DOT__peg_._138

3. UDP-N-acetylmuramate:L-alanine ligase (ADP-forming), EC 6.3.2.8
   ATP + L-Alanine + UDP-MurNAc → ADP + Phosphate + H+ + UDP-N-acetylmuramoyl-L-alanine  (cytosol)

Subsystem: D-Glutamine and D-glutamate metabolism